Pathway: O-Antigen nucleotide sugar biosynthesis - Campylobacter jejuni subsp. jejuni 81-176
KEGG pathway cjj00541
Organism: Campylobacter jejuni subsp. jejuni 81-176 (Prokaryotes > Bacteria > Campylobacterota > Campylobacter)
Projected from a reference pathway through KEGG orthologs, so not all of it need apply to this organism.
Class: Metabolism > Glycan biosynthesis and metabolism

CMP-Pse5Ac7Ac biosynthesis, UDP-GlcNAc => CMP-Pse5Ac7Ac (module M01007, complete in this genome)
1. UDP-N-acetyl-alpha-D-glucosamine => UDP-2-acetamido-2,6-dideoxy-beta-L-arabino-hexos-4-ulose. UDP-N-acetyl-alpha-D-glucosamine <=> UDP-2-acetamido-2,6-dideoxy-beta-L-arabino-hexos-4-ulose + H2O (R09697, EC 4.2.1.115). Catalysed by UDP-N-acetylglucosamine 4,6-dehydratase: flmA (CJJ81176_1310).
2. UDP-2-acetamido-2,6-dideoxy-beta-L-arabino-hexos-4-ulose => UDP-4-amino-4,6-dideoxy-N-acetyl-beta-L-altrosamine. UDP-4-amino-4,6-dideoxy-N-acetyl-beta-L-altrosamine + 2-Oxoglutarate <=> UDP-2-acetamido-2,6-dideoxy-beta-L-arabino-hexos-4-ulose + L-Glutamate (R09825, EC 2.6.1.92). Catalysed by UDP-4-amino-4,6-dideoxy-L-N-acetyl-beta-L-altrosamine transaminase: CJJ81176_1311.
3. UDP-4-amino-4,6-dideoxy-N-acetyl-beta-L-altrosamine => UDP-2,4-bis(acetamido)-2,4,6-trideoxy-beta-L-altropyranose. UDP-4-amino-4,6-dideoxy-N-acetyl-beta-L-altrosamine + Acetyl-CoA <=> UDP-2,4-bis(acetamido)-2,4,6-trideoxy-beta-L-altropyranose + CoA (R09842, EC 2.3.1.202). Catalysed by UDP-4-amino-4,6-dideoxy-N-acetyl-beta-L-altrosamine N-acetyltransferase: CJJ81176_1330.
4. UDP-2,4-bis(acetamido)-2,4,6-trideoxy-beta-L-altropyranose => 2,4-Bis(acetamido)-2,4,6-trideoxy-beta-L-altropyranose. UDP-2,4-bis(acetamido)-2,4,6-trideoxy-beta-L-altropyranose + H2O <=> 2,4-Bis(acetamido)-2,4,6-trideoxy-beta-L-altropyranose + UDP (R09834, EC 3.6.1.57). Catalysed by UDP-2,4-diacetamido-2,4,6-trideoxy-beta-L-altropyranose hydrolase: CJJ81176_1329.
5. 2,4-Bis(acetamido)-2,4,6-trideoxy-beta-L-altropyranose => Pseudaminic acid. 2,4-Bis(acetamido)-2,4,6-trideoxy-beta-L-altropyranose + Phosphoenolpyruvate + H2O <=> Pseudaminic acid + Orthophosphate (R09841, EC 2.5.1.97). Catalysed by pseudaminic acid synthase: neuB (CJJ81176_1334).
6. Pseudaminic acid => CMP-pseudaminic acid. Pseudaminic acid + CTP <=> CMP-pseudaminic acid + Diphosphate (R09843, EC 2.7.7.81). Catalysed by pseudaminic acid cytidylyltransferase: neuA (CJJ81176_1328).

CMP-Neu5Ac biosynthesis, bacteria, UDP-GlcNAc => CMP-Neu5Ac (module M00922, partly present)
1. UDP-N-acetyl-alpha-D-glucosamine => N-Acetyl-D-mannosamine. UDP-N-acetyl-alpha-D-glucosamine + H2O <=> N-Acetyl-D-mannosamine + UDP (R00414, EC 3.2.1.183). Catalysed by UDP-N-acetylglucosamine 2-epimerase (hydrolysing): CJJ81176_1159.
2. N-Acetyl-D-mannosamine => N-Acetylneuraminate. N-Acetylneuraminate + Orthophosphate <=> N-Acetyl-D-mannosamine + Phosphoenolpyruvate + H2O (R01804, EC 2.5.1.56). Catalysed by N-acetylneuraminate synthase: CJJ81176_1158.
3. N-Acetylneuraminate <=> CMP-N-acetylneuraminate. Reaction R01117. No gene is listed for this step.

GDP-D-Rha biosynthesis, GDP-Man => GDP-D-Rha (module M01018, partly present)
1. GDP-mannose => GDP-4-dehydro-6-deoxy-D-mannose. Reaction R00888. No gene is listed for this step.
2. GDP-4-dehydro-6-deoxy-D-mannose => GDP-6-deoxy-D-mannose. GDP-6-deoxy-D-mannose + NAD+ <=> GDP-4-dehydro-6-deoxy-D-mannose + NADH + H+ (R03397, EC 1.1.1.281). Catalysed by GDP-4-dehydro-6-deoxy-D-mannose reductase: wcbK (CJJ81176_1426). Alternatively: GDP-6-deoxy-D-mannose + NADP+ <=> GDP-4-dehydro-6-deoxy-D-mannose + NADPH + H+ (R03399, EC 1.1.1.281). Catalysed by GDP-4-dehydro-6-deoxy-D-mannose reductase: wcbK.

Further reactions
  UDP-N-acetyl-alpha-D-glucosamine => UDP-2-acetamido-4-dehydro-2,6-dideoxyglucose. UDP-N-acetyl-alpha-D-glucosamine <=> UDP-2-acetamido-4-dehydro-2,6-dideoxyglucose + H2O (R10266, EC 4.2.1.135). Catalysed by UDP-N-acetylglucosamine 4,6-dehydratase: pglF (CJJ81176_1138).
  N-Acetyl-D-mannosamine 6-phosphate <=> N-Acetylneuraminate 9-phosphate. N-Acetylneuraminate 9-phosphate + Orthophosphate <=> N-Acetyl-D-mannosamine 6-phosphate + Phosphoenolpyruvate + H2O (R04435, EC 2.5.1.56). Catalysed by N-acetylneuraminate synthase: CJJ81176_1158.
  UDP-2-acetamido-2-deoxy-alpha-D-ribo-hex-3-uluronate => UDP-2-acetamido-3-amino-2,3-dideoxy-alpha-D-glucuronate. UDP-2-acetamido-2-deoxy-alpha-D-ribo-hex-3-uluronate + L-Glutamate <=> UDP-2-acetamido-3-amino-2,3-dideoxy-alpha-D-glucuronate + 2-Oxoglutarate (R10141, EC 2.6.1.98). Catalysed by UDP-2-acetamido-2-deoxy-ribo-hexuluronate aminotransferase: CJJ81176_0533.
  dTDP-4-oxo-6-deoxy-D-glucose <=> dTDP-4-dehydro-beta-L-rhamnose (R06514, EC 5.1.3.13). Catalysed by dTDP-4-dehydrorhamnose 3,5-epimerase: CJJ81176_1430.
  GDP-4-dehydro-6-deoxy-D-mannose => GDP-L-fucose. GDP-L-fucose + NADP+ <=> GDP-4-dehydro-6-deoxy-D-mannose + NADPH + H+ (R05692, EC 1.1.1.271). Catalysed by GDP-L-fucose synthase: fcl (CJJ81176_1427).
  D-Glucose 1-phosphate <=> UDP-glucose. UTP + D-Glucose 1-phosphate <=> Diphosphate + UDP-glucose (R00289, EC 2.7.7.9). Catalysed by UTP--glucose-1-phosphate uridylyltransferase: galU (CJJ81176_1521).
  N-Acetyl-alpha-D-glucosamine 1-phosphate => UDP-N-acetyl-alpha-D-glucosamine. UTP + N-Acetyl-alpha-D-glucosamine 1-phosphate <=> Diphosphate + UDP-N-acetyl-alpha-D-glucosamine (R00416, EC 2.7.7.23). Catalysed by bifunctional UDP-N-acetylglucosamine pyrophosphorylase / glucosamine-1-phosphate N-acetyltransferase: glmU (CJJ81176_0838).

Other genes on the map
  galE (CJJ81176_1148): UDP-glucose 4-epimerase [K01784; EC 5.1.3.2]

Modules complete in this genome
  CMP-KDO biosynthesis, ribulose-5P => CMP-KDO (M00063)
  ADP-LDmanHep biosynthesis, sedoheptulose-7P => ADP-LDmanHep (M00064)
  GDP-DDmanHep biosynthesis, sedoheptulose-7P => GDP-DDmanHep (M01028)
  CMP-Pse5Ac7Ac biosynthesis, UDP-GlcNAc => CMP-Pse5Ac7Ac (M01007)
  UDP-BacNAc4NAc biosynthesis, UDP-GlcNAc => UDP-BacNAc4NAc (M01010)
